AGORA2 Escherichia coli P0302293 9: Methionine and cysteine metabolism
Organism: Escherichia coli P0302293 9
20 reactions and 22 genes.

1. Methyltransferase, EC 2.1.1.-
   5 Methyltetrahydropteroyltri L glutamate + S-Adenosyl-L-homocysteine + H+ <-> S-Adenosyl-L-methionine + Tetrahydropteroyltri L glutamate  (cytosol)
   Genes: ECP03022939_RS21110

2. S-adenosylhomocysteine nucleosidase reversible, EC 3.2.2.9
   S-Adenosyl-L-homocysteine + H2O <-> Adenine + S-Ribosyl-L-homocysteine  (cytosol)
   Genes: ECP03022939_RS00785 and ECP03022939_RS00785

3. S-ribosylhomocysteine cleavage enzyme, EC 4.4.1.21
   S-Ribosyl-L-homocysteine -> 4,5-dihydroxy-2,3-pentanedione + L-homocysteine  (cytosol)
   Genes: ECP03022939_RS13345

4. Cystathionine Beta-Synthase, EC 4.2.1.22
   L-homocysteine + L-serine -> L-cystathionine + H2O  (cytosol)
   Genes: 1116078.3.2297_5.peg or 1116078.3.2303_5.peg

5. cystathionine b-lyase, EC 4.4.1.8
   L-cystathionine + H2O -> L-homocysteine + Ammonium + Pyruvate  (cytosol)
   Genes: 1116078.3.3032_18.peg

6. Methionine Synthase, EC 2.1.1.13
   5-Methyltetrahydrofolate + L-homocysteine -> H+ + L-methionine + 5,6,7,8-Tetrahydrofolate  (cytosol)
   Genes: 1116078.3.4336.peg

7. Methionine Adenosyltransferase, EC 2.5.1.6
   ATP + H2O + L-methionine -> S-Adenosyl-L-methionine + phosphate + Diphosphate  (cytosol)
   Genes: ECP03022939_RS14710

8. L-methionine-S-oxide reductase, reversible, EC 1.8.4.13, 1.8.4.14
   L-Methionine Sulfoxide + Reduced thioredoxin <-> H2O + L-methionine + Oxidized thioredoxin  (cytosol)
   Genes: ECP03022939_RS23150

9. cysteine synthase (Thiosulfate), EC 2.5.1.47
   O-Acetyl-L-serine + Reduced thioredoxin + thiosulfate(2-) <-> Acetate + L-cysteine + H+ + Sulfite + Oxidized thioredoxin  (cytosol)
   Genes: ECP03022939_RS11800

10. Cysteine Desulfhydrase, EC 4.4.1.1
   L-cysteine + H2O -> Hydrogen sulfide + Ammonium + Pyruvate  (cytosol)
   Genes: ECP03022939_RS15450

11. cysteine synthase, EC 2.5.1.47
   O-Acetyl-L-serine + Hydrogen sulfide -> Acetate + L-cysteine + H+  (cytosol)
   Genes: 1116078.3.2297_5.peg or 1116078.3.2303_5.peg

12. O-Acetyl-L-homoserine succinate-lyase (adding cysteine), EC 2.5.1.48
   O-Acetyl-L-homoserine + L-cysteine -> Acetate + L-cystathionine + H+  (cytosol)
   Genes: 1116078.3.4266.peg

13. O-succinylhomoserine lyase reversible, EC 4.2.99.9
   L-cysteine + O-Succinyl-L-homoserine <-> L-cystathionine + H+ + Succinate  (cytosol)
   Genes: ECP03022939_RS21720

14. O-succinylhomoserine lyase (elimination), reversible, EC 4.2.99.9
   H2O + O-Succinyl-L-homoserine <-> 2-Oxobutanoate + H+ + Ammonium + Succinate  (cytosol)
   Genes: ECP03022939_RS21720

15. 5 methyltetrahydropteroyltriglutamate homocysteine S methyltransferase, EC 2.1.1.14
   5 Methyltetrahydropteroyltri L glutamate + L-homocysteine -> L-methionine + Tetrahydropteroyltri L glutamate  (cytosol)
   Genes: 1116078.3.4151_18.peg

16. homoserine O-succinyltransferase, EC 2.3.1.46
   L-homoserine + Succinyl-CoA -> CoA + O-Succinyl-L-homoserine  (cytosol)
   Genes: 1116078.3.4330.peg

17. RE3009C
   Phosphoadenosine phosphosulfate + Reduced thioredoxin -> 2 H+ + adenosine 3,5-bismonophosphate(4-) + Sulfite + Oxidized thioredoxin  (cytosol)
   Genes: ECP03022939_RS13755 and unknown gene

18. Serine acetyltransferase (EC 2.3.1.30)
   Acetyl-CoA + L-serine -> O-Acetyl-L-serine + CoA  (cytosol)
   Genes: 1116078.3.351_4.peg or 1116078.3.3920_1.peg

19. 2-keto-4-methylthiobutyrate transamination, EC 2.6.1.5, 2.6.1.57
   2-keto-4-methylthiobutyrate + L-glutamate -> 2-Oxoglutarate + L-methionine  (cytosol)
   Genes: ECP03022939_RS02970

20. L-Serine Ammonia-Lyase Ec:4.3.1.17
   L-serine -> Ammonium + Pyruvate  (cytosol)
   Genes: (ECP03022939_RS13895 or ECP03022939_RS16035 or ECP03022939_RS08145) and (ECP03022939_RS13895 or ECP03022939_RS08145 or ECP03022939_RS16035)

Genes: ECP03022939_RS21110, ECP03022939_RS00785, ECP03022939_RS15450, 1116078.3.2297_5.peg, 1116078.3.2303_5.peg, ECP03022939_RS11800, 1116078.3.3032_18.peg, 1116078.3.4330.peg, ECP03022939_RS14710, 1116078.3.4266.peg, 1116078.3.4336.peg, ECP03022939_RS23150, 1116078.3.4151_18.peg, ECP03022939_RS13755, ECP03022939_RS13345, 1116078.3.351_4.peg, 1116078.3.3920_1.peg, ECP03022939_RS21720, ECP03022939_RS02970, ECP03022939_RS13895, ECP03022939_RS16035, ECP03022939_RS08145